One subsystem of KEGG-1 (Salb-GEM), a genome-scale metabolic model of Streptomyces albus J1074: 22 reactions and 19 genes.

- CO2 + (S)-2-Acetolactate <-> 2 Pyruvate in the system. pyruvate:pyruvate acetaldehydetransferase (decarboxylating); (EC 2.2.1.6), encoded by WP_003951027.1 or WP_003948151.1 or WP_003951994.1 or WP_003951028.1. Included by getKEGGModelFromOrganism (using HMMs)
- Pyruvate + L-Valine <-> L-Alanine + 3-Methyl-2-oxobutanoic acid in the system. L-Valine:pyruvate aminotransferase (EC 2.6.1.66), encoded by WP_003948307.1 or WP_003949840.1. Included by getKEGGModelFromOrganism (using HMMs)
- CoA + alpha-Isopropylmalate <-> H2O + Acetyl-CoA + 3-Methyl-2-oxobutanoic acid in the system. acetyl-CoA:3-methyl-2-oxobutanoate C-acetyltransferase (thioester-hydrolysing, carboxymethyl-forming); (EC 2.3.3.13), encoded by WP_008405672.1 or WP_003951046.1. Included by getKEGGModelFromOrganism (using HMMs)
- 2-Oxoglutarate + L-Valine <-> L-Glutamate + 3-Methyl-2-oxobutanoic acid in the system. L-Valine:2-oxoglutarate aminotransferase (EC 2.6.1.6, 2.6.1.42), encoded by WP_003951042.1. Included by getKEGGModelFromOrganism (using HMMs)
- 2-Oxoglutarate + L-Leucine <-> L-Glutamate + 4-Methyl-2-oxopentanoate in the system. L-Leucine:2-oxoglutarate aminotransferase (EC 2.6.1.6, 2.6.1.42, 2.6.1.67), encoded by WP_003951042.1. Included by getKEGGModelFromOrganism (using HMMs)
- 2-Oxoglutarate + L-Isoleucine <-> L-Glutamate + (S)-3-Methyl-2-oxopentanoic acid in the system. L-Isoleucine:2-oxoglutarate aminotransferase (EC 2.6.1.42), encoded by WP_003951042.1. Included by getKEGGModelFromOrganism (using HMMs)
- (R)-2,3-Dihydroxy-3-methylpentanoate <-> H2O + (S)-3-Methyl-2-oxopentanoic acid in the system. (R)-2,3-Dihydroxy-3-methylpentanoate hydro-lyase (EC 4.2.1.9), encoded by WP_003948865.1. Included by getKEGGModelFromOrganism (using HMMs)
- CO2 + 4-Methyl-2-oxopentanoate <-> (2S)-2-Isopropyl-3-oxosuccinate in the system. 2-Oxo-4-methyl-3-carboxypentanoate decarboxylation (EC 1.1.1.85), no gene assigned. Included by getKEGGModelFromOrganism (using HMMs). Spontaneous reaction
- NAD+ + (2R,3S)-3-Isopropylmalate <-> NADH + H+ + (2S)-2-Isopropyl-3-oxosuccinate in the system. (2R,3S)-3-isopropylmalate:NAD+ oxidoreductase (EC 1.1.1.85), encoded by WP_003951041.1. Included by getKEGGModelFromOrganism (using HMMs)
- H2O + NAD+ + L-Valine <-> NADH + Ammonia + H+ + 3-Methyl-2-oxobutanoic acid in the system. L-valine:NAD+ oxidoreductase(deaminating) (EC 1.4.1.9, 1.4.1.23), encoded by WP_003949539.1. Included by getKEGGModelFromOrganism (using HMMs)
- (R)-2,3-Dihydroxy-3-methylbutanoate <-> H2O + 3-Methyl-2-oxobutanoic acid in the system. (R)-2,3-Dihydroxy-3-methylbutanoate hydro-lyase (EC 4.2.1.9), encoded by WP_003948865.1. Included by getKEGGModelFromOrganism (using HMMs)
- Pyruvate + 2-Oxobutanoate <-> CO2 + (S)-2-Aceto-2-hydroxybutanoate in the system. pyruvate:2-oxobutanoate acetaldehydetransferase (decarboxylating) (EC 2.2.1.6), encoded by WP_003951027.1 or WP_003948151.1 or WP_003951994.1 or WP_003951028.1. Included by getKEGGModelFromOrganism (using HMMs)
- (S)-2-Aceto-2-hydroxybutanoate <-> (R)-3-Hydroxy-3-methyl-2-oxopentanoate in the system. (S)-2-Aceto-2-hydroxybutanoate:NADP+ oxidoreductase (isomerizing) (EC 1.1.1.86, 5.4.99.3), encoded by WP_003951029.1. Included by getKEGGModelFromOrganism (using HMMs)
- NADP+ + (R)-2,3-Dihydroxy-3-methylpentanoate <-> NADPH + H+ + (R)-3-Hydroxy-3-methyl-2-oxopentanoate in the system. (R)-2,3-Dihydroxy-3-methylpentanoate:NADP+ oxidoreductase (isomerizing) (EC 1.1.1.86), encoded by WP_003951029.1. Included by getKEGGModelFromOrganism (using HMMs)
- L-Threonine <-> Ammonia + 2-Oxobutanoate in the system. L-threonine ammonia-lyase (2-oxobutanoate-forming) (EC 4.3.1.19), encoded by WP_003948331.1 or WP_003950055.1 or WP_003949091.1 or WP_003952269.1. Included by getKEGGModelFromOrganism (using HMMs)
- NADH + CO2 + H+ + 2-Oxobutanoate <-> NAD+ + D-erythro-3-Methylmalate in the system. (2R,3S)-3-methylmalate:NAD+ oxidoreductase (EC 1.1.1.85), encoded by WP_003951041.1. Included by getKEGGModelFromOrganism (using HMMs)
- H2O + 2-Methylmaleate <-> D-erythro-3-Methylmalate in the system. 2-methylmaleate hydratase; (EC 4.2.1.35), encoded by WP_003951084.1 or WP_003951085.1. Included by getKEGGModelFromOrganism (using HMMs)
- (R)-2-Methylmalate <-> H2O + 2-Methylmaleate in the system. (R)-2-Methylmalate hydro-lyase (2-methylmaleate-forming) (EC 4.2.1.35), encoded by WP_003951084.1 or WP_003951085.1. Included by getKEGGModelFromOrganism (using HMMs)
- alpha-Isopropylmalate <-> H2O + 2-Isopropylmaleate in the system. 2-Isopropylmalate hydro-lyase (EC 4.2.1.33), encoded by WP_003951084.1 or WP_003951085.1. Included by getKEGGModelFromOrganism (using HMMs)
- (2R,3S)-3-Isopropylmalate <-> H2O + 2-Isopropylmaleate in the system. 3-Isopropylmalate hydro-lyase (EC 4.2.1.33), encoded by WP_003951084.1 or WP_003951085.1. Included by getKEGGModelFromOrganism (using HMMs)
- NADP+ + (R)-2,3-Dihydroxy-3-methylbutanoate <-> NADPH + H+ + 3-Hydroxy-3-methyl-2-oxobutanoic acid in the system. (R)-2,3-Dihydroxy-3-methylbutanoate:NADP+ oxidoreductase (isomerizing) (EC 1.1.1.86), encoded by WP_003951029.1. Included by getKEGGModelFromOrganism (using HMMs)
- (S)-2-Acetolactate <-> 3-Hydroxy-3-methyl-2-oxobutanoic acid in the system. (S)-2-Acetolactate methylmutase (EC 1.1.1.86, 5.4.99.3), encoded by WP_003951029.1. Included by getKEGGModelFromOrganism (using HMMs)

Subsystem: Valine, leucine and isoleucine biosynthesis